One subsystem of KBase model GCF_000024385.1, a genome-scale metabolic model of Thermomonospora curvata DSM 43183: 7 reactions and 48 genes.
The model file names no subsystems; reactions are grouped by the subsystem or pathway that their identifiers have in BiGG, VMH, KEGG or MetaCyc, so a group may be only a fragment of its pathway.

1. (S)-3-Hydroxybutanoyl-CoA:NAD+ oxidoreductase, EC 1.1.1.211, 1.1.1.35
   NAD + (S)-3-Hydroxybutyryl-CoA <=> NADH + H+ + Acetoacetyl-CoA  (cytosol)
   Genes: TCUR_RS19185 and TCUR_RS08695

2. Acetyl-CoA:acetyl-CoA C-acetyltransferase, EC 2.3.1.9
   2 Acetyl-CoA <=> CoA + Acetoacetyl-CoA  (cytosol)
   Genes: (TCUR_RS18000 and TCUR_RS19140 and TCUR_RS22675 and TCUR_RS08700 and TCUR_RS04140 and TCUR_RS05155 and TCUR_RS17120 and TCUR_RS17220 and TCUR_RS07235) or (TCUR_RS09190 and TCUR_RS18000 and TCUR_RS22675 and TCUR_RS19140 and TCUR_RS04140 and TCUR_RS19575 and TCUR_RS05155 and TCUR_RS17120 and TCUR_RS17220 and TCUR_RS07235)

3. acyl-CoA dehydrogenase (octanoyl-CoA)
   NADH + H+ + (2E)-Octenoyl-CoA => NAD + Octanoyl-CoA  (cytosol)
   Genes: TCUR_RS24660 and TCUR_RS12185 and TCUR_RS19655 and TCUR_RS07255 and TCUR_RS12780 and TCUR_RS21470 and TCUR_RS02210 and TCUR_RS13700 and TCUR_RS22770 and TCUR_RS06840 and TCUR_RS14240 and TCUR_RS10785 and TCUR_RS07130 and TCUR_RS05715 and TCUR_RS04155 and TCUR_RS13360 and TCUR_RS11570 and TCUR_RS20200 and TCUR_RS17950

4. acyl-CoA dehydrogenase (tetradecanoyl-CoA)
   NADH + H+ + (2E)-Tetradecenoyl-CoA => NAD + Myristoyl-CoA  (cytosol)
   Genes: TCUR_RS24660 and TCUR_RS12780 and TCUR_RS07255 and TCUR_RS19655 and TCUR_RS21470 and TCUR_RS12185 and TCUR_RS02210 and TCUR_RS13700 and TCUR_RS22770 and TCUR_RS06840 and TCUR_RS14240 and TCUR_RS10785 and TCUR_RS07130 and TCUR_RS17950 and TCUR_RS05715 and TCUR_RS04155 and TCUR_RS11570 and TCUR_RS20200 and TCUR_RS13360

5. (S)-3-Hydroxybutanoyl-CoA 3-epimerase, EC 5.1.2.3
   (S)-3-Hydroxybutyryl-CoA <=> (R)-3-Hydroxybutanoyl-CoA  (cytosol)
   Genes: TCUR_RS08695

6. (S)-3-Hydroxybutanoyl-CoA hydro-lyase, EC 4.2.1.-, 4.2.1.17, 4.2.1.55
   (S)-3-Hydroxybutyryl-CoA <=> H2O + Crotonyl-CoA  (cytosol)
   Genes: TCUR_RS01630 and TCUR_RS17020 and TCUR_RS11100 and TCUR_RS19595 and TCUR_RS08695 and TCUR_RS12770 and TCUR_RS11735 and TCUR_RS13315 and TCUR_RS13330 and TCUR_RS12350 and TCUR_RS02840 and TCUR_RS12765 and TCUR_RS18075 and TCUR_RS22665 and TCUR_RS23235 and TCUR_RS13840

7. Butanoyl-CoA:oxygen 2-oxidoreductase, EC 1.3.3.6, 1.3.8.1, 1.3.99.-
   Crotonyl-CoA + FADH2 => FAD + H+ + Butyryl-CoA  (cytosol)
   Genes: TCUR_RS09745

Subsystem: Fatty Acid Degradation